Path2Models BMID000000141355: genome-scale metabolic model of Helicobacter mustelae (strain ATCC 43772 / LMG 18044 / NCTC 12198 / 12198)
Generated automatically from KEGG and MetaCyc with the SuBliMinaL Toolbox for the Path2Models project (PMID 24180668). The file also holds 1162 placeholder transport steps without genes, one for each metabolite, which are not listed.

The model has 1134 reactions, 2264 metabolites and 791 genes. Metabolites by compartment: intracellular 1116, extracellular 1115, biomass 33.
The model assigns no subsystems; reactions are grouped by the KEGG pathway of their KEGG reaction, so a group may be only a fragment of its pathway. Arrows are two-way because the pipeline did not curate directions.

Subsystems (reactions, genes):
- Reactions with no subsystem: 417, 205
- Purine metabolism: 80, 75
- Pyrimidine metabolism: 50, 57
- Arginine and proline metabolism: 44, 41
- Glycolysis / Gluconeogenesis: 37, 38
- Amino sugar and nucleotide sugar metabolism: 36, 37
- Pyruvate metabolism: 30, 39
- Phenylalanine, tyrosine and tryptophan biosynthesis: 29, 31
- Fatty acid biosynthesis: 28, 9
- Aminoacyl-tRNA biosynthesis: 26, 51
- Alanine, aspartate and glutamate metabolism: 25, 34
- Valine, leucine and isoleucine biosynthesis: 24, 19
- Methane metabolism: 22, 29
- Citrate cycle (TCA cycle): 22, 26
- Folate biosynthesis: 22, 22
- Carbon fixation pathways in prokaryotes: 21, 37
- Glycine, serine and threonine metabolism: 20, 29
- One carbon pool by folate: 20, 14
- Pantothenate and CoA biosynthesis: 20, 26
- Pentose phosphate pathway: 19, 26
- Lipopolysaccharide biosynthesis: 19, 25
- Glyoxylate and dicarboxylate metabolism: 18, 21
- Carbon fixation in photosynthetic organisms: 17, 24
- Terpenoid backbone biosynthesis: 17, 18
- Nitrogen metabolism: 17, 16
- Nicotinate and nicotinamide metabolism: 17, 14
- Lysine biosynthesis: 16, 22
- Glycerophospholipid metabolism: 16, 22
- Cysteine and methionine metabolism: 15, 15
- Peptidoglycan biosynthesis: 13, 18
- Biotin metabolism: 13, 11
- Porphyrin and chlorophyll metabolism: 13, 22
- Fructose and mannose metabolism: 12, 14
- Butanoate metabolism: 12, 20
- Glutathione metabolism: 12, 11
- Ubiquinone and other terpenoid-quinone biosynthesis: 12, 9
- Histidine metabolism: 10, 18
- Riboflavin metabolism: 10, 12
- Valine, leucine and isoleucine degradation: 9, 13
- Benzoate degradation: 7, 5
- Propanoate metabolism: 7, 12
- Selenocompound metabolism: 7, 9
- Thiamine metabolism: 7, 5
- Starch and sucrose metabolism: 6, 7
- Galactose metabolism: 6, 6
- Tryptophan metabolism: 6, 5
- D-Glutamine and D-glutamate metabolism: 6, 12
- Glycerolipid metabolism: 6, 8
- Biosynthesis of unsaturated fatty acids: 5, 4
- Lysine degradation: 5, 3
- Sulfur metabolism: 5, 3
- Cyanoamino acid metabolism: 5, 5
- Taurine and hypotaurine metabolism: 5, 11
- Phenylalanine metabolism: 5, 3
- C5-Branched dibasic acid metabolism: 4, 7
- Tropane, piperidine and pyridine alkaloid biosynthesis: 4, 3
- Pentose and glucuronate interconversions: 3, 5
- Fatty acid degradation: 3, 1
- Synthesis and degradation of ketone bodies: 3, 5
- Glucosinolate biosynthesis: 3, 2
- Tyrosine metabolism: 3, 2
- Vitamin B6 metabolism: 3, 3
- Xylene degradation: 3, 3
- Fatty acid elongation: 2, 2
- Novobiocin biosynthesis: 2, 4
- Isoquinoline alkaloid biosynthesis: 2, 2
- Dioxin degradation: 2, 2
- beta-Alanine metabolism: 2, 4
- D-Alanine metabolism: 2, 4
- Streptomycin biosynthesis: 2, 2
- Aminobenzoate degradation: 2, 1
- Inositol phosphate metabolism: 1, 2
- Atrazine degradation: 1, 6
- Benzoxazinoid biosynthesis: 1, 3
- Butirosin and neomycin biosynthesis: 1, 1
- Tetracycline biosynthesis: 1, 4
- Aflatoxin biosynthesis: 1, 4
- Arachidonic acid metabolism: 1, 2
- Zeatin biosynthesis: 1, 1
- Biosynthesis of ansamycins: 1, 1
- Phosphonate and phosphinate metabolism: 1, 1
- Nitrotoluene degradation: 1, 4
- Ascorbate and aldarate metabolism: 1, 1

Biomass reaction BIOMASS_REACTION: glycine + L-tyrosine zwitterion + L-aspartate(1-) + L-lysinium(1+) + L-threonine zwitterion + L-isoleucine zwitterion + L-leucine zwitterion + L-valine zwitterion + L-argininium(1+) + L-asparagine zwitterion + glutamate(1-) + L-glutamine zwitterion + L-proline + L-histidine zwitterion + L-alanine zwitterion + L-serine + L-cysteine zwitterion + L-methionine zwitterion + L-phenylalanine + L-tryptophan zwitterion + AMP + GMP(3-) + CMP + UMP(2-) + dAMP + dGMP(2-) + dCMP(2-) + dTMP + glycogen + ATP => ADP + phosphate + biomass